AGORA2 Staphylococcus epidermidis NIHLM021: Glycerophospholipid metabolism (part 1 of 2)
Organism: Staphylococcus epidermidis NIHLM021
176 reactions and 64 genes.

reaction | equation | compartment | EC | gene rule | PMID
AIHPDCOATA: 14-methyl-hexa-decanoyl-ACP[acyl-carrier-protein] transferase | 14-methyl-hexa-decanoyl-ACP + Coenzyme A <=> acyl carrier protein + fa12coa,Anteiso-C17:0 CoA Anteisoheptadecanoyl-CoA | cytosol | 2.3.1.180 | WP_002469385.1 or HMPREF9982_RS11185 | -
2MBCOATA: 2-methylbutanoyl-CoA[acyl-carrier-protein] transferase | 2-methylbutanoyl-CoA(4-) + acyl carrier protein <=> 2-methylbutanoyl-ACP,2-methylbutyryl-ACP + Coenzyme A | cytosol | 2.3.1.180 | HMPREF9982_RS11185 or WP_002469385.1 | -
AIPDCOATA: 12-methyl-tetra-decanoyl-ACP[acyl-carrier-protein] transferase | 12-methyl-tetra-decanoyl-ACP + Coenzyme A <=> acyl carrier protein + fa4coa,Anteiso-C15:0 CoA Anteisopentadecanoyl-CoA | cytosol | 2.3.1.180 | HMPREF9982_RS11185 or WP_002469385.1 | -
IBCOATA: 2-methylpropionyl-CoA[acyl-carrier-protein] transferase | acyl carrier protein + isobutyryl-CoA(4-) <=> 2-methylpropionyl-ACP,isobutyryl-ACP + Coenzyme A | cytosol | 2.3.1.180 | WP_002469385.1 or HMPREF9982_RS11185 | -
IHDCOATA: 14-methyl-pentadecanoyl-ACP[acyl-carrier-protein] transferase | 14-methyl-pentadecanoyl-ACP + Coenzyme A <=> acyl carrier protein + fa6coa,Iso-C16:0 CoA Isohexadecanoyl-CoA | cytosol | 2.3.1.180 | HMPREF9982_RS11185 or WP_002469385.1 | -
IHPDCOATA: 15-methyl-hexa-decanoyl-ACP[acyl-carrier-protein] transferase | 15-methyl-hexa-decanoyl-ACP + Coenzyme A <=> acyl carrier protein + fa11coa, Iso-C17:0 CoA Isoheptadecanoyl-CoA | cytosol | 2.3.1.180 | WP_002469385.1 or HMPREF9982_RS11185 | -
IPDCOATA: 13-methyl-tetra-decanoyl-ACP[acyl-carrier-protein] transferase | 13-methyl-tetra-decanoyl-ACP + Coenzyme A <=> acyl carrier protein + fa3coa,Iso-C15:0 CoA Isopentadecanoyl-CoA | cytosol | 2.3.1.180 | HMPREF9982_RS11185 or WP_002469385.1 | -
ITDCOATA: 12-methyl-tridecanoyl-ACP[acyl-carrier-protein] transferase | 12-methyl-tridecanoyl-ACP + Coenzyme A <=> acyl carrier protein + fa1coa,Iso-C14:0 CoA Isotetradecanoyl-CoA | cytosol | 2.3.1.180 | WP_002469385.1 or HMPREF9982_RS11185 | -
IVCOATA: 3-methylbutanoyl-CoA[acyl-carrier-protein] transferase | acyl carrier protein + Isovaleryl-CoA <=> 3-methylbutanoyl-ACP,isovaleryl-ACP + Coenzyme A | cytosol | 2.3.1.180 | WP_002469385.1 or HMPREF9982_RS11185 | -
PMTCOATA: hexadecanoyl-ACP[acyl-carrier-protein] transferase | Coenzyme A + Palmitoyl-ACP (n-C16:0ACP) <=> acyl carrier protein + Palmitoyl-CoA (n-C16:0CoA) | cytosol | 2.3.1.180 | WP_002469385.1 or HMPREF9982_RS11185 | -
STCOATA: stearyl-ACP[acyl-carrier-protein] transferase | Coenzyme A + Octadecanoyl-ACP (n-C18:0ACP) <=> acyl carrier protein + Stearoyl-CoA (n-C18:0CoA) | cytosol | 2.3.1.180 | HMPREF9982_RS11185 or WP_002469385.1 | -
TDCOATA: tetradecanoyl-ACP[acyl-carrier-protein] transferase | Coenzyme A + Myristoyl-ACP (n-C14:0ACP) <=> acyl carrier protein + Tetradecanoyl-CoA (n-C14:0CoA) | cytosol | 2.3.1.180 | WP_002469385.1 or HMPREF9982_RS11185 | -
ACOAAGPAT140: myristoyl-1-acylglycerol-3-phosphate O-acyltransferase | 1-tetradecanoyl-sn-glycerol 3-phosphate + Tetradecanoyl-CoA (n-C14:0CoA) => Coenzyme A + 1,2-ditetradecanoyl-sn-glycerol 3-phosphate | cytosol | 2.3.1.51 | EQW00_RS05675 or HMPREF9982_RS04775 | -
DASYN140: CDP-diacylglycerol synthetase (n-C14:0) | CTP + proton + 1,2-ditetradecanoyl-sn-glycerol 3-phosphate => CDP-1,2-ditetradecanoylglycerol + Diphosphate | cytosol | 2.7.7.41 | HMPREF9982_RS11335 or EQW00_RS07940 | -
PGSA140: Phosphatidylglycerol synthase (n-C14:0) | CDP-1,2-ditetradecanoylglycerol + Glycerol 3-phosphate => CMP + proton + Phosphatidylglycerophosphate (ditetradecanoyl, n-C14:0) | cytosol | 2.7.8.5 | HMPREF9982_RS11440 or pgsA | -
ACOAAGPAT180: stearoyl-1-acylglycerol-3-phosphate O-acyltransferase | 1-octadecanoyl-sn-glycerol 3-phosphate + Stearoyl-CoA (n-C18:0CoA) => Coenzyme A + 1,2-dioctadecanoyl-sn-glycerol 3-phosphate | cytosol | 2.3.1.51 | EQW00_RS05675 or HMPREF9982_RS04775 | -
DASYN180: CDP-diacylglycerol synthetase (n-C18:0) | CTP + proton + 1,2-dioctadecanoyl-sn-glycerol 3-phosphate => CDP-1,2-dioctadecanoylglycerol + Diphosphate | cytosol | 2.7.7.41 | EQW00_RS07940 or HMPREF9982_RS11335 | -
PGSA180: Phosphatidylglycerol synthase (n-C18:0) | CDP-1,2-dioctadecanoylglycerol + Glycerol 3-phosphate => CMP + proton + Phosphatidylglycerophosphate (dioctadecanoyl, n-C18:0) | cytosol | 2.7.8.5 | pgsA or HMPREF9982_RS11440 | -
PGPP180: phosphatidylglycerol phosphate phosphatase (n-C18:0) | Water + Phosphatidylglycerophosphate (dioctadecanoyl, n-C18:0) => Phosphatidylglycerol (dioctadecanoyl, n-C18:0) + hydrogenphosphate | cytosol | 3.1.3.27 | - | -
CLPNS180: stearoyl-cardiolipin synthase | 2 Phosphatidylglycerol (dioctadecanoyl, n-C18:0) <=> cardiolipin (tetraoctadecanoyl, n-C18:0) + Glycerol | cytosol | 2.7.8.- | HMPREF9982_RS02220 | -
CLPNS140: myristoyl-cardiolipin synthase | 2 Phosphatidylglycerol (ditetradecanoyl, n-C14:0) <=> cardiolipin (tetratetradecanoyl, n-C14:0) + Glycerol | cytosol | 2.7.8.- | HMPREF9982_RS02220 | -
CLPNS160: palmitoyl-cardiolipin synthase | 2 Phosphatidylglycerol (dihexadecanoyl, n-C16:0) <=> cardiolipin (tetrahexadecanoyl, n-C16:0) + Glycerol | cytosol | 2.7.8.- | HMPREF9982_RS02220 | -
CLPNSAI15: anteisopentadecanoyl-cardiolipin synthase | 2 Phosphatidylglycerol (12-methyl-tetradecanoyl, anteiso-C15) <=> cardiolipin (12-methyl-tetradecanoyl, anteiso-C15) + Glycerol | cytosol | 2.7.8.- | HMPREF9982_RS02220 | -
CLPNSAI17: anteisoheptadecanoyl-cardiolipin synthase | 2 Phosphatidylglycerol (14-methyl-hexadecanoyl, anteiso-C17) <=> cardiolipin (14-methyl-hexadecanoyl, anteiso-C17) + Glycerol | cytosol | 2.7.8.- | HMPREF9982_RS02220 | -
CLPNSI14: isotetradecanoyl-cardiolipin synthase | 2 Phosphatidylglycerol (12-methyltridecanoyl, iso-C14) <=> cardiolipin (12-methyl-tridecanoyl, iso-C14) + Glycerol | cytosol | 2.7.8.- | HMPREF9982_RS02220 | -
CLPNSI15: isopentadecanoyl-cardiolipin synthase | 2 Phosphatidylglycerol (13-methyltetradecanoyl, iso-C15) <=> cardiolipin (13-methyl-tetradecanoyl, iso-C15) + Glycerol | cytosol | 2.7.8.- | HMPREF9982_RS02220 | -
CLPNSI16: isohexadecanoyl-cardiolipin synthase | 2 Phosphatidylglycerol (14-methylpentadecanoyl, iso-C16) <=> cardiolipin (14-methyl-pentadecanoyl, iso-C16) + Glycerol | cytosol | 2.7.8.- | HMPREF9982_RS02220 | -
CLPNSI17: isoheptadecanoyl-cardiolipin synthase | 2 Phosphatidylglycerol (15-methyl-hexadecanoyl, iso-C17) <=> cardiolipin (15-methyl-hexadecanoyl, iso-C17) + Glycerol | cytosol | 2.7.8.- | HMPREF9982_RS02220 | -
CLS: cardiolipin synthase | 2 Phosphatidylglycerol <=> cardiolipin + Glycerol | cytosol | - | WP_002485425.1 or WP_002469217.1 | -
GLYCDx: Glycerol dehydrogenase | Glycerol + Nicotinamide adenine dinucleotide => glycerone + proton + Nicotinamide adenine dinucleotide - reduced | cytosol | 1.1.1.6 | (HMPREF9982_RS01715 or EQW00_RS01175) or (EQW00_RS01175 or HMPREF9982_RS01715) | -
GLYK: Glycerol Kinase | ATP + Glycerol => ADP + Glycerol 3-phosphate + proton | cytosol | 2.7.1.30 | WP_002439580.1 or HMPREF9982_RS11525 | -
G3PAT120: glycerol-3-phosphate acyltransferase (C12:0) | Dodecanoyl-ACP (n-C12:0ACP) + Glycerol 3-phosphate => 1-acyl-sn-glycerol 3-phosphate(2-) + acyl carrier protein | cytosol | 2.3.1.15 | WP_002500152.1 or (HMPREF9982_RS07905 and HMPREF9982_RS11180) | -
AGPAT120: 1-tetradecanoyl-sn-glycerol 3-phosphate O-acyltransferase (n-C12:0) | 1-acyl-sn-glycerol 3-phosphate(2-) + Dodecanoyl-ACP (n-C12:0ACP) => acyl carrier protein + 1,2-didodecanoyl-sn-glycerol 3-phosphate | cytosol | 2.3.1.51 | EQW00_RS05675 or HMPREF9982_RS04775 | -
DASYN120: CDP-diacylglycerol synthetase (n-C12:0) | CTP + proton + 1,2-didodecanoyl-sn-glycerol 3-phosphate => CDP-1,2-didodecanoylglycerol + Diphosphate | cytosol | 2.7.7.41 | EQW00_RS07940 or HMPREF9982_RS11335 | -
PGSA120: Phosphatidylglycerol synthase (n-C12:0) | CDP-1,2-didodecanoylglycerol + Glycerol 3-phosphate => CMP + proton + Phosphatidylglycerophosphate (didodecanoyl, n-C12:0) | cytosol | 2.7.8.5 | pgsA or HMPREF9982_RS11440 | -
LPLIPAL1A120: Lysophospholipase L1 (2-acylglycerophosphotidate, n-C12:0) | 1-acyl-sn-glycerol 3-phosphate(2-) + Water => laurate + Glycerol 3-phosphate + proton | cytosol | 3.1.1.5 | HMPREF9982_RS11535 or HMPREF9982_RS04630 or WP_002500034.1 or WP_002484455.1 | -
G3PAT140: glycerol-3-phosphate acyltransferase (C14:0) | Glycerol 3-phosphate + Myristoyl-ACP (n-C14:0ACP) => 1-tetradecanoyl-sn-glycerol 3-phosphate + acyl carrier protein | cytosol | 2.3.1.15 | WP_002500152.1 or (HMPREF9982_RS07905 and HMPREF9982_RS11180) | -
AGPAT140: 1-tetradecanoyl-sn-glycerol 3-phosphate O-acyltransferase (n-C14:0) | 1-tetradecanoyl-sn-glycerol 3-phosphate + Myristoyl-ACP (n-C14:0ACP) => acyl carrier protein + 1,2-ditetradecanoyl-sn-glycerol 3-phosphate | cytosol | 2.3.1.51 | HMPREF9982_RS04775 or EQW00_RS05675 | -
LPLIPAL1A140: Lysophospholipase L1 (2-acylglycerophosphotidate, n-C14:0) | 1-tetradecanoyl-sn-glycerol 3-phosphate + Water => Glycerol 3-phosphate + proton + tetradecanoate (n-C14:0) | cytosol | 3.1.1.5 | HMPREF9982_RS11535 or HMPREF9982_RS04630 or WP_002500034.1 or WP_002484455.1 | -
G3PAT141: glycerol-3-phosphate acyltransferase (C14:1) | Glycerol 3-phosphate + cis-tetradec-7-enoyl-[acyl-carrier protein] (n-C14:1) => 1-tetradec-7-enoyl-sn-glycerol 3-phosphate + acyl carrier protein | cytosol | 2.3.1.15 | WP_002500152.1 or (HMPREF9982_RS11180 and HMPREF9982_RS07905) | -
AGPAT141: 1-tetradec-7-enoyl-sn-glycerol 3-phosphate O-acyltransferase (n-C14:1) | 1-tetradec-7-enoyl-sn-glycerol 3-phosphate + cis-tetradec-7-enoyl-[acyl-carrier protein] (n-C14:1) => acyl carrier protein + 1,2-ditetradec-7-enoyl-sn-glycerol 3-phosphate | cytosol | 2.3.1.51 | EQW00_RS05675 or HMPREF9982_RS04775 | -
DASYN141: CDP-diacylglycerol synthetase (n-C14:1) | CTP + proton + 1,2-ditetradec-7-enoyl-sn-glycerol 3-phosphate => CDP-1,2-ditetradec-7-enoylglycerol + Diphosphate | cytosol | 2.7.7.41 | EQW00_RS07940 or HMPREF9982_RS11335 | -
PGSA141: Phosphatidylglycerol synthase (n-C14:1) | CDP-1,2-ditetradec-7-enoylglycerol + Glycerol 3-phosphate => CMP + proton + Phosphatidylglycerophosphate (ditetradec-7-enoyl, n-C14:1) | cytosol | 2.7.8.5 | HMPREF9982_RS11440 or pgsA | -
LPLIPAL1A141: Lysophospholipase L1 (2-acylglycerophosphotidate, n-C14:1) | 1-tetradec-7-enoyl-sn-glycerol 3-phosphate + Water => Glycerol 3-phosphate + proton + tetradecenoate (n-C14:1) | cytosol | 3.1.1.5 | WP_002500034.1 or WP_002484455.1 or HMPREF9982_RS04630 or HMPREF9982_RS11535 | -
G3PAT160: glycerol-3-phosphate acyltransferase (C16:0) | Glycerol 3-phosphate + Palmitoyl-ACP (n-C16:0ACP) => 1-hexadecanoyl-sn-glycerol 3-phosphate + acyl carrier protein | cytosol | 2.3.1.15 | WP_002500152.1 or (HMPREF9982_RS11180 and HMPREF9982_RS07905) | -
ACOAAGPAT160: palmitoyl-1-acylglycerol-3-phosphate O-acyltransferase | 1-hexadecanoyl-sn-glycerol 3-phosphate + Palmitoyl-CoA (n-C16:0CoA) => Coenzyme A + 1,2-dihexadecanoyl-sn-glycerol 3-phosphate | cytosol | 2.3.1.51 | EQW00_RS05675 or HMPREF9982_RS04775 | -
DASYN160: CDP-diacylglycerol synthetase (n-C16:0) | CTP + proton + 1,2-dihexadecanoyl-sn-glycerol 3-phosphate => CDP-1,2-dihexadecanoylglycerol + Diphosphate | cytosol | 2.7.7.41 | HMPREF9982_RS11335 or EQW00_RS07940 | -
PGSA160: Phosphatidylglycerol synthase (n-C16:0) | CDP-1,2-dihexadecanoylglycerol + Glycerol 3-phosphate => CMP + proton + Phosphatidylglycerophosphate (dihexadecanoyl, n-C16:0) | cytosol | 2.7.8.5 | pgsA or HMPREF9982_RS11440 | -
AGPAT160: 1-hexadecanoyl-sn-glycerol 3-phosphate O-acyltransferase (n-C16:0) | 1-hexadecanoyl-sn-glycerol 3-phosphate + Palmitoyl-ACP (n-C16:0ACP) => acyl carrier protein + 1,2-dihexadecanoyl-sn-glycerol 3-phosphate | cytosol | 2.3.1.51 | EQW00_RS05675 or HMPREF9982_RS04775 | -
LPLIPAL1A160: Lysophospholipase L1 (2-acylglycerophosphotidate, n-C16:0) | 1-hexadecanoyl-sn-glycerol 3-phosphate + Water => Glycerol 3-phosphate + proton + Hexadecanoate (n-C16:0) | cytosol | 3.1.1.5 | WP_002484455.1 or WP_002500034.1 or HMPREF9982_RS11535 or HMPREF9982_RS04630 | -
G3PAT161: glycerol-3-phosphate acyltransferase (C16:1) | Glycerol 3-phosphate + cis-hexadec-9-enoyl-[acyl-carrier protein] (n-C16:1) => 1-hexadec-9-enoyl-sn-glycerol 3-phosphate + acyl carrier protein | cytosol | 2.3.1.15 | WP_002500152.1 or (HMPREF9982_RS11180 and HMPREF9982_RS07905) | -
AGPAT161: 1-hexadec-7-enoyl-sn-glycerol 3-phosphate O-acyltransferase (n-C16:1) | 1-hexadec-9-enoyl-sn-glycerol 3-phosphate + cis-hexadec-9-enoyl-[acyl-carrier protein] (n-C16:1) => acyl carrier protein + 1,2-dihexadec-9-enoyl-sn-glycerol 3-phosphate | cytosol | 2.3.1.51 | EQW00_RS05675 or HMPREF9982_RS04775 | -
DASYN161: CDP-diacylglycerol synthetase (n-C16:1) | CTP + proton + 1,2-dihexadec-9-enoyl-sn-glycerol 3-phosphate => CDP-1,2-dihexadec-9-enoylglycerol + Diphosphate | cytosol | 2.7.7.41 | HMPREF9982_RS11335 or EQW00_RS07940 | -
PGSA161: Phosphatidylglycerol synthase (n-C16:1) | CDP-1,2-dihexadec-9-enoylglycerol + Glycerol 3-phosphate => CMP + proton + Phosphatidylglycerophosphate (dihexadec-9-enoyl, n-C16:1) | cytosol | 2.7.8.5 | pgsA or HMPREF9982_RS11440 | -
LPLIPAL1A161: Lysophospholipase L1 (2-acylglycerophosphotidate, n-C16:1) | 1-hexadec-9-enoyl-sn-glycerol 3-phosphate + Water => Glycerol 3-phosphate + proton + Hexadecenoate (n-C16:1) | cytosol | 3.1.1.5 | WP_002484455.1 or WP_002500034.1 or HMPREF9982_RS11535 or HMPREF9982_RS04630 | -
G3PAT180: glycerol-3-phosphate acyltransferase (C18:0) | Glycerol 3-phosphate + Octadecanoyl-ACP (n-C18:0ACP) => 1-octadecanoyl-sn-glycerol 3-phosphate + acyl carrier protein | cytosol | 2.3.1.15 | WP_002500152.1 or (HMPREF9982_RS07905 and HMPREF9982_RS11180) | -
AGPAT180: 1-octadecanoyl-sn-glycerol 3-phosphate O-acyltransferase (n-C18:0) | 1-octadecanoyl-sn-glycerol 3-phosphate + Octadecanoyl-ACP (n-C18:0ACP) => acyl carrier protein + 1,2-dioctadecanoyl-sn-glycerol 3-phosphate | cytosol | 2.3.1.51 | EQW00_RS05675 or HMPREF9982_RS04775 | -
PAPA180: Phosphatidate phosphatase (n-C18:0) | Water + 1,2-dioctadecanoyl-sn-glycerol 3-phosphate => 1,2-Diacyl-sn-glycerol (dioctadecanoyl, n-C18:0) + hydrogenphosphate | cytosol | 3.1.3.4 | - | -
DAGK180: diacylglycerol kinase (n-C18:0) | 1,2-Diacyl-sn-glycerol (dioctadecanoyl, n-C18:0) + ATP => ADP + proton + 1,2-dioctadecanoyl-sn-glycerol 3-phosphate | cytosol | 2.7.1.107 | HMPREF9982_RS07165 or WP_001830377.1 or EQW00_RS06400 | -
LPLIPAL1A180: Lysophospholipase L1 (2-acylglycerophosphotidate, n-C18:0) | 1-octadecanoyl-sn-glycerol 3-phosphate + Water => Glycerol 3-phosphate + proton + octadecanoate (n-C18:0) | cytosol | 3.1.1.5 | HMPREF9982_RS11535 or HMPREF9982_RS04630 or WP_002500034.1 or WP_002484455.1 | -
G3PAT181: glycerol-3-phosphate acyltransferase (C18:1) | Glycerol 3-phosphate + cis-octadec-11-enoyl-[acyl-carrier protein] (n-C18:1) => 1-octadec-11-enoyl-sn-glycerol 3-phosphate + acyl carrier protein | cytosol | 2.3.1.15 | WP_002500152.1 or (HMPREF9982_RS07905 and HMPREF9982_RS11180) | -
AGPAT181: 1-octadec-7-enoyl-sn-glycerol 3-phosphate O-acyltransferase (n-C18:1) | 1-octadec-11-enoyl-sn-glycerol 3-phosphate + cis-octadec-11-enoyl-[acyl-carrier protein] (n-C18:1) => acyl carrier protein + 1,2-dioctadec-11-enoyl-sn-glycerol 3-phosphate | cytosol | 2.3.1.51 | HMPREF9982_RS04775 or EQW00_RS05675 | -
DASYN181: CDP-diacylglycerol synthetase (n-C18:1) | CTP + proton + 1,2-dioctadec-11-enoyl-sn-glycerol 3-phosphate => CDP-1,2-dioctadec-11-enoylglycerol + Diphosphate | cytosol | 2.7.7.41 | EQW00_RS07940 or HMPREF9982_RS11335 | -
PGSA181: Phosphatidylglycerol synthase (n-C18:1) | CDP-1,2-dioctadec-11-enoylglycerol + Glycerol 3-phosphate => CMP + proton + Phosphatidylglycerophosphate (dioctadec-11-enoyl, n-C18:1) | cytosol | 2.7.8.5 | HMPREF9982_RS11440 or pgsA | -
LPLIPAL1A181: Lysophospholipase L1 (2-acylglycerophosphotidate, n-C18:1) | 1-octadec-11-enoyl-sn-glycerol 3-phosphate + Water => Glycerol 3-phosphate + proton + octadecenoate (n-C18:1) | cytosol | 3.1.1.5 | HMPREF9982_RS04630 or HMPREF9982_RS11535 or WP_002484455.1 or WP_002500034.1 | -
G3PATAI15: anteisopentadecanoyl-glycerol-3-phosphate O-acyltransferase | fa4coa,Anteiso-C15:0 CoA Anteisopentadecanoyl-CoA + Glycerol 3-phosphate + proton => 1-anteisopentadecanoyl-sn-glycerol 3-phosphate (12-methyl-tetradecanoyl, anteiso-C15) + Coenzyme A | cytosol | 2.3.1.15 | WP_002500152.1 or (HMPREF9982_RS07905 and HMPREF9982_RS11180) | -
ACOAAGPATAI15: anteisopentadecanoyl-1-acylglycerol-3-phosphate O-acyltransferase | 1-anteisopentadecanoyl-sn-glycerol 3-phosphate (12-methyl-tetradecanoyl, anteiso-C15) + fa4coa,Anteiso-C15:0 CoA Anteisopentadecanoyl-CoA => Coenzyme A + proton + 1,2-dianteisopentadecanoyl-sn-glycerol 3-phosphate (12-methyl-tetradecanoyl, anteiso-C15) | cytosol | 2.3.1.51 | HMPREF9982_RS04775 or EQW00_RS05675 | -
DASYNAI15: anteisopentadecanoyl-phosphatidate cytidylyltransferase | CTP + proton + 1,2-dianteisopentadecanoyl-sn-glycerol 3-phosphate (12-methyl-tetradecanoyl, anteiso-C15) => CDP-1,2-dianteisopentadecanoylglycerol (12-methyl-tetradecanoyl, anteiso-C15) + Diphosphate | cytosol | 2.7.7.41 | EQW00_RS07940 or HMPREF9982_RS11335 | -
PGSAAI15: anteisopentadecanoyl-CDPdiacylglycerolsn-glycerol-3-phosphate 3-phosphatidyltransferase | CDP-1,2-dianteisopentadecanoylglycerol (12-methyl-tetradecanoyl, anteiso-C15) + Glycerol 3-phosphate => CMP + proton + Phosphatidylglycerophosphate (12-methyl-tetradecanoyl, anteiso-C15) | cytosol | 2.7.8.5 | HMPREF9982_RS11440 or pgsA | -
G3PATAI17: anteisoheptadecanoyl-glycerol-3-phosphate O-acyltransferase | fa12coa,Anteiso-C17:0 CoA Anteisoheptadecanoyl-CoA + Glycerol 3-phosphate => 1-anteisoheptadecanoyl-sn-glycerol 3-phosphate (14-methyl-hexadecanoyl, anteiso-C17) + Coenzyme A | cytosol | 2.3.1.15 | WP_002500152.1 or (HMPREF9982_RS11180 and HMPREF9982_RS07905) | -
ACOAAGPATAI17: anteisoheptadecanoyl-1-acylglycerol-3-phosphate O-acyltransferase | 1-anteisoheptadecanoyl-sn-glycerol 3-phosphate (14-methyl-hexadecanoyl, anteiso-C17) + fa12coa,Anteiso-C17:0 CoA Anteisoheptadecanoyl-CoA => Coenzyme A + 1,2-dianteisoheptadecanoyl-sn-glycerol 3-phosphate (14-methyl-hexadecanoyl, anteiso-C17) | cytosol | 2.3.1.51 | EQW00_RS05675 or HMPREF9982_RS04775 | -
DASYNAI17: anteisoheptadecanoyl-phosphatidate cytidylyltransferase | CTP + proton + 1,2-dianteisoheptadecanoyl-sn-glycerol 3-phosphate (14-methyl-hexadecanoyl, anteiso-C17) => CDP-1,2-dianteisoheptadecanoylglycerol (14-methyl-hexadecanoyl, anteiso-C17) + Diphosphate | cytosol | 2.7.7.41 | HMPREF9982_RS11335 or EQW00_RS07940 | -
PGSAAI17: anteisoheptadecanoyl-CDPdiacylglycerolsn-glycerol-3-phosphate 3-phosphatidyltransferase | CDP-1,2-dianteisoheptadecanoylglycerol (14-methyl-hexadecanoyl, anteiso-C17) + Glycerol 3-phosphate => CMP + proton + Phosphatidylglycerophosphate (14-methyl-hexadecanoyl, anteiso-C17) | cytosol | 2.7.8.5 | pgsA or HMPREF9982_RS11440 | -
PGPPAI17: anteisoheptadecanoyl-Phosphatidylglycerophosphate phosphohydrolase | Water + Phosphatidylglycerophosphate (14-methyl-hexadecanoyl, anteiso-C17) => Phosphatidylglycerol (14-methyl-hexadecanoyl, anteiso-C17) + hydrogenphosphate | cytosol | 3.1.3.27 | - | -
PSSAAI17: anteisoheptadecanoyl-CDPdiacylglycerol-serine O-phosphatidyltransferase | CDP-1,2-dianteisoheptadecanoylglycerol (14-methyl-hexadecanoyl, anteiso-C17) + L-serine => CMP + proton + Phosphatidylserine (14-methyl-hexadecanoyl, anteiso-C17) | cytosol | 2.7.8.8 | - | -
PSDAI17: anteisoheptadecanoyl-phosphatidylserine decarboxylase | proton + Phosphatidylserine (14-methyl-hexadecanoyl, anteiso-C17) => Carbon dioxide + Phosphatidylethanolamine (14-methyl-hexadecanoyl, anteiso-C17) | cytosol | 4.1.1.65 | - | -
PAAI17P: anteisoheptadecanoyl-phosphatidic acid phosphatase | Water + 1,2-dianteisoheptadecanoyl-sn-glycerol 3-phosphate (14-methyl-hexadecanoyl, anteiso-C17) => 1,2-Dianteisoheptadecanoyl-sn-glycerol + hydrogenphosphate | cytosol | 3.1.3.4 | - | -
AIHDUDPMG: anteisoheptadecanoyl-UDP-glucosyltransferase (monoglucosyl) | 1,2-Dianteisoheptadecanoyl-sn-glycerol + UDPglucose <=> proton + Monoglucosyl-1,2 dianteisoheptadecanoylglycerol + UDP | cytosol | - | HMPREF9982_RS10230 | -
AIHDUPDG: anteisoheptadecanoyl-UDP-glucosyltransferase (diglucosyl) | Monoglucosyl-1,2 dianteisoheptadecanoylglycerol + UDPglucose <=> Diglucosyl-1,2 dianteisoheptadecanoylglycerol + proton + UDP | cytosol | - | HMPREF9982_RS10230 | -
IAHDGK: anteisoheptadecanoyl-Diacylglycerol kinase | 1,2-Dianteisoheptadecanoyl-sn-glycerol + ATP => ADP + proton + 1,2-dianteisoheptadecanoyl-sn-glycerol 3-phosphate (14-methyl-hexadecanoyl, anteiso-C17) | cytosol | 2.7.1.107 | HMPREF9982_RS07165 or WP_001830377.1 or EQW00_RS06400 | -
G3PATI14: isotetradecanoyl-glycerol-3-phosphate O-acyltransferase | Glycerol 3-phosphate + proton + fa1coa,Iso-C14:0 CoA Isotetradecanoyl-CoA => 1-isotetradecanoyl-sn-glycerol 3-phosphate (12-methyl-tridecanoyl, iso-C14) + Coenzyme A | cytosol | 2.3.1.15 | WP_002500152.1 or (HMPREF9982_RS11180 and HMPREF9982_RS07905) | -
ACOAAGPATI14: isotetradecanoyl-1-acylglycerol-3-phosphate O-acyltransferase | 1-isotetradecanoyl-sn-glycerol 3-phosphate (12-methyl-tridecanoyl, iso-C14) + fa1coa,Iso-C14:0 CoA Isotetradecanoyl-CoA => Coenzyme A + proton + 1,2-diisotetradecanoyl-sn-glycerol 3-phosphate (12-methyl-tridecanoyl, iso-C14) | cytosol | 2.3.1.51 | EQW00_RS05675 or HMPREF9982_RS04775 | -
DASYNI14: isotetradecanoyl-phosphatidate cytidylyltransferase | CTP + proton + 1,2-diisotetradecanoyl-sn-glycerol 3-phosphate (12-methyl-tridecanoyl, iso-C14) => CDP-1,2-diisotetradecanoylglycerol (12-methyl-tridecanoyl, iso-C14) + Diphosphate | cytosol | 2.7.7.41 | HMPREF9982_RS11335 or EQW00_RS07940 | -
PGSAI14: isotetradecanoyl-CDPdiacylglycerolsn-glycerol-3-phosphate 3-phosphatidyltransferase | CDP-1,2-diisotetradecanoylglycerol (12-methyl-tridecanoyl, iso-C14) + Glycerol 3-phosphate => CMP + proton + Phosphatidylglycerophosphate (12-methyltridecanoyl, iso-C14) | cytosol | 2.7.8.5 | HMPREF9982_RS11440 or pgsA | -
G3PATI15: isopentadecanoyl-glycerol-3-phosphate O-acyltransferase | Glycerol 3-phosphate + proton + fa3coa,Iso-C15:0 CoA Isopentadecanoyl-CoA => 1-isopentadecanoyl-sn-glycerol 3-phosphate (13-methyl-tetradecanoyl, iso-C15) + Coenzyme A | cytosol | 2.3.1.15 | WP_002500152.1 or (HMPREF9982_RS07905 and HMPREF9982_RS11180) | -
ACOAAGPATI15: isopentadecanoyl-1-acylglycerol-3-phosphate O-acyltransferase | 1-isopentadecanoyl-sn-glycerol 3-phosphate (13-methyl-tetradecanoyl, iso-C15) + fa3coa,Iso-C15:0 CoA Isopentadecanoyl-CoA => Coenzyme A + proton + 1,2-diisopentadecanoyl-sn-glycerol 3-phosphate (13-methyl-tetradecanoyl, iso-C15) | cytosol | 2.3.1.51 | HMPREF9982_RS04775 or EQW00_RS05675 | -
DASYNI15: isopentadecanoyl-phosphatidate cytidylyltransferase | CTP + proton + 1,2-diisopentadecanoyl-sn-glycerol 3-phosphate (13-methyl-tetradecanoyl, iso-C15) => CDP-1,2-diisopentadecanoylglycerol (13-methyl-tetradecanoyl, iso-C15) + Diphosphate | cytosol | 2.7.7.41 | HMPREF9982_RS11335 or EQW00_RS07940 | -
PGSAI15: isopentadecanoyl-CDPdiacylglycerolsn-glycerol-3-phosphate 3-phosphatidyltransferase | CDP-1,2-diisopentadecanoylglycerol (13-methyl-tetradecanoyl, iso-C15) + Glycerol 3-phosphate => CMP + proton + Phosphatidylglycerophosphate (13-methyltetradecanoyl, iso-C15) | cytosol | 2.7.8.5 | pgsA or HMPREF9982_RS11440 | -
G3PATI16: isohexadecanoyl-glycerol-3-phosphate O-acyltransferase | Glycerol 3-phosphate + proton + fa6coa,Iso-C16:0 CoA Isohexadecanoyl-CoA => 1-isohexadecanoyl-sn-glycerol 3-phosphate (14-methyl-pentadecanoyl, iso-C16) + Coenzyme A | cytosol | 2.3.1.15 | WP_002500152.1 or (HMPREF9982_RS11180 and HMPREF9982_RS07905) | -